Polyprenyl Metabolism in an organism or community that the file does not name
Subsystem of SRR9275180.asm1 (Gibbons-Lab/2021_microbiome_course_data), a genome-scale metabolic model of an organism or community that the file does not name. It holds 8 reactions and 3 genes.
The model file names no subsystems; reactions are grouped by the subsystem or pathway that their identifiers have in BiGG, VMH, KEGG or MetaCyc, so a group may be only a fragment of its pathway.

1. HMEDS
   2-C-methyl-D-erythritol 2,4-cyclodiphosphate + 2 Reduced ferredoxin => 2 Oxidized ferredoxin + H2O + Hmbpp c  (cytosol)
   Genes: k141_16_33

2. HMEDR
   2 H+ + Hmbpp c + NADH => H2O + Isopentenyl diphosphate + NAD+  (cytosol)
   Genes: k141_54_67

3. DCPDPS
   Farnesyl diphosphate + 7 Isopentenyl diphosphate => (E,E,E,E,E,E,E,Z,Z) Decaprenyl diphosphate + 7 Diphosphate  (cytosol)
   MetaNetX MNXR97190

4. UDPDPS2
   (E,E,E,E,E,E,E,Z,Z) Decaprenyl diphosphate + Isopentenyl diphosphate + H+ => Diphosphate + Undecaprenyl diphosphate  (cytosol)
   Genes: k141_16_30
   MetaNetX MNXR105053

5. Decaprenyl synthase, EC 2.5.1.91
   Farnesyl diphosphate + 7 Isopentenyl diphosphate => All trans Decaprenyl diphosphate + 7 Diphosphate  (cytosol)
   Genes: k141_16_30
   Rhea 27802, 27803; KEGG R09249; MetaNetX MNXR97778

6. Undecaprenyl-diphosphate synthase
   All trans Decaprenyl diphosphate + Isopentenyl diphosphate + H+ => Diphosphate + Undecaprenyl diphosphate  (cytosol)
   Genes: k141_16_30
   MetaNetX MNXR105052

7. IPDPUDCT
   Geranylgeranyl diphosphate + 7 Isopentenyl diphosphate + H+ => 7 Diphosphate + Undecaprenyl diphosphate  (cytosol)
   Genes: k141_16_30

8. 2C-methyl-D-erythritol 2,4 cyclodiphosphate dehydratase
   2-C-methyl-D-erythritol 2,4-cyclodiphosphate + H+ => 1-hydroxy-2-methyl-2-(E)-butenyl 4-diphosphate + H2O  (cytosol)
   Genes: k141_16_33
   MetaNetX MNXR101447